Biosynthesis of cofactors - Beijerinckiaceae bacterium MG08
KEGG pathway bbai01240
Organism: Beijerinckiaceae bacterium MG08 (Prokaryotes > Bacteria > Alphaproteobacteria > unclassified Beijerinckiaceae)
Derived from the reference map by orthology, which does not show that the pathway is active here.
Only part of this genome's gene assignments is listed here.
Class: Pathway map

## Biotin biosynthesis, pimeloyl-ACP/CoA => biotin (module M00123, complete in this genome)
Step 1: Pimeloyl-[acyl-carrier protein] => 8-Amino-7-oxononanoate. Reaction R10124.
Step 2: New starting compound: Pimeloyl-CoA => 8-Amino-7-oxononanoate. Reaction R03210.
Step 3: 8-Amino-7-oxononanoate => 7,8-Diaminononanoate. S-Adenosyl-L-methionine + 8-Amino-7-oxononanoate <=> S-Adenosyl-4-methylthio-2-oxobutanoate + 7,8-Diaminononanoate (R03231, EC 2.6.1.62). Catalysed by adenosylmethionine---8-amino-7-oxononanoate aminotransferase: CU048_10875.
Step 4: 7,8-Diaminononanoate => Dethiobiotin. ATP + 7,8-Diaminononanoate + CO2 <=> ADP + Orthophosphate + Dethiobiotin (R03182, EC 6.3.3.3). Catalysed by dethiobiotin synthetase: bioD (CU048_15320).
Step 5: Dethiobiotin => Biotin. Dethiobiotin + Sulfur donor + 2 S-Adenosyl-L-methionine + 2 e- + 2 H+ <=> Biotin + 2 L-Methionine + 2 5'-Deoxyadenosine (R01078, EC 2.8.1.6). Catalysed by biotin synthase: bioB (CU048_11045).

## Lipoic acid biosynthesis, plants and bacteria, octanoyl-ACP => dihydrolipoyl-E2/H (module M00881, complete in this genome)
Step 1: Octanoyl-[acp] => [Lipoyl-carrier protein E2]-N6-octanoyl-L-lysine. Reaction R12427.
Step 2: [Lipoyl-carrier protein E2]-N6-octanoyl-L-lysine => Enzyme N6-(dihydrolipoyl)lysine. [Lipoyl-carrier protein E2]-N6-octanoyl-L-lysine + [Fe-S] cluster scaffold protein carrying a [4Fe-4S]2+ cluster + 2 S-Adenosyl-L-methionine + 2 Reduced [2Fe-2S] ferredoxin + 8 H+ <=> Enzyme N6-(dihydrolipoyl)lysine + [Fe-S] cluster scaffold protein + 2 Hydrogen sulfide + 4 Fe2+ + 2 L-Methionine + 2 5'-Deoxyadenosine + 2 Oxidized [2Fe-2S] ferredoxin (R12423, EC 2.8.1.8). Catalysed by lipoyl synthase: lipA (CU048_00210).
Step 3: From the substrate of step 1: Octanoyl-[acp] => [Glycine cleavage system H]-N6-octanoyl-L-lysine. Reaction R12428.
Step 4: [Glycine cleavage system H]-N6-octanoyl-L-lysine => Dihydrolipoylprotein. [Glycine cleavage system H]-N6-octanoyl-L-lysine + [Fe-S] cluster scaffold protein carrying a [4Fe-4S]2+ cluster + 2 S-Adenosyl-L-methionine + 2 Reduced [2Fe-2S] ferredoxin + 8 H+ <=> Dihydrolipoylprotein + [Fe-S] cluster scaffold protein + 2 Hydrogen sulfide + 4 Fe2+ + 2 L-Methionine + 2 5'-Deoxyadenosine + 2 Oxidized [2Fe-2S] ferredoxin (R12424, EC 2.8.1.8). Catalysed by lipoyl synthase: lipA.

## Pimeloyl-ACP biosynthesis, BioC-BioH pathway, malonyl-ACP => pimeloyl-ACP (module M00572, partly present)
Step 1: Malonyl-[acyl-carrier protein] => Malonyl-[acp] methyl ester. Reaction R09543.
Step 2: Malonyl-[acp] methyl ester => 3-Ketoglutaryl-[acp] methyl ester. Reaction R10115.
Step 3: 3-Ketoglutaryl-[acp] methyl ester => 3-Hydroxyglutaryl-[acp] methyl ester. 3-Ketoglutaryl-[acp] methyl ester + NADPH + H+ <=> 3-Hydroxyglutaryl-[acp] methyl ester + NADP+ (R10116, EC 1.1.1.100). Catalysed by 3-oxoacyl-[acyl-carrier protein] reductase: fabG (CU048_10380).
Step 4: 3-Hydroxyglutaryl-[acp] methyl ester => Enoylglutaryl-[acp] methyl ester. 3-Hydroxyglutaryl-[acp] methyl ester <=> Enoylglutaryl-[acp] methyl ester + H2O (R10117, EC 4.2.1.59). Catalysed by 3-hydroxyacyl-[acyl-carrier-protein] dehydratase: fabZ (CU048_07040).
Step 5: Enoylglutaryl-[acp] methyl ester => Glutaryl-[acp] methyl ester. Enoylglutaryl-[acp] methyl ester + NADPH + H+ <=> Glutaryl-[acp] methyl ester + NADP+ (R10118, EC 1.3.1.10). Catalysed by enoyl-[acyl-carrier protein] reductase I: CU048_07870.
Step 6: Glutaryl-[acp] methyl ester => 3-Ketopimeloyl-[acp] methyl ester. Reaction R10119.
Step 7: 3-Ketopimeloyl-[acp] methyl ester => 3-Hydroxypimeloyl-[acp] methyl ester. 3-Ketopimeloyl-[acp] methyl ester + NADPH + H+ <=> 3-Hydroxypimeloyl-[acp] methyl ester + NADP+ (R10120, EC 1.1.1.100). Catalysed by 3-oxoacyl-[acyl-carrier protein] reductase: fabG.
Step 8: 3-Hydroxypimeloyl-[acp] methyl ester => Enoylpimeloyl-[acp] methyl ester. 3-Hydroxypimeloyl-[acp] methyl ester <=> Enoylpimeloyl-[acp] methyl ester + H2O (R10121, EC 4.2.1.59). Catalysed by 3-hydroxyacyl-[acyl-carrier-protein] dehydratase: fabZ.
Step 9: Enoylpimeloyl-[acp] methyl ester => Pimeloyl-[acyl-carrier protein] methyl ester. Enoylpimeloyl-[acp] methyl ester + NADPH + H+ <=> Pimeloyl-[acyl-carrier protein] methyl ester + NADP+ (R10122, EC 1.3.1.10). Catalysed by enoyl-[acyl-carrier protein] reductase I: CU048_07870.
Step 10: Pimeloyl-[acyl-carrier protein] methyl ester => Pimeloyl-[acyl-carrier protein]. Reaction R09725.

## Cobalamin biosynthesis, cobyrinate a,c-diamide => cobalamin (module M00122, partly present)
Step 1: Cob(II)yrinate a,c diamide => Adenosyl cobyrinate a,c diamide. 2 ATP + 2 Cob(II)yrinate a,c diamide + [Reduced NADPH---hemoprotein reductase] <=> 2 Triphosphate + 2 Adenosyl cobyrinate a,c diamide + [Oxidized NADPH---hemoprotein reductase] (R12184, EC 2.5.1.17). Catalysed by cob(I)alamin adenosyltransferase: cobO (CU048_08210).
Step 2: Adenosyl cobyrinate a,c diamide => Adenosyl cobyrinate hexaamide. Reaction R05225.
Step 3: Adenosyl cobyrinate hexaamide => Adenosyl cobinamide. ATP + Adenosyl cobyrinate hexaamide + (R)-1-Aminopropan-2-ol <=> ADP + Orthophosphate + Adenosyl cobinamide (R07302, EC 6.3.1.10). Catalysed by adenosylcobinamide-phosphate synthase: cobD (CU048_08200).
Step 4: Adenosyl cobinamide => Adenosyl cobinamide phosphate. Reaction R05221 or R06558.
- Alternative to steps 3-4: Adenosyl cobyrinate hexaamide => Adenosyl cobinamide phosphate. Adenosyl cobyrinate hexaamide + D-1-Aminopropan-2-ol O-phosphate + ATP <=> Adenosyl cobinamide phosphate + ADP + Orthophosphate (R06529, EC 6.3.1.10). Catalysed by adenosylcobinamide-phosphate synthase: cobD.
Step 5: Adenosyl cobinamide phosphate => Adenosine-GDP-cobinamide. Reaction R05222.
Step 6: New starting compound: Dimethylbenzimidazole => N1-(5-Phospho-alpha-D-ribosyl)-5,6-dimethylbenzimidazole. Nicotinate D-ribonucleotide + Dimethylbenzimidazole <=> Nicotinate + N1-(5-Phospho-alpha-D-ribosyl)-5,6-dimethylbenzimidazole + H+ (R04148, EC 2.4.2.21). Catalysed by nicotinate-nucleotide--dimethylbenzimidazole phosphoribosyltransferase: cobT (CU048_02020).
Step 7: N1-(5-Phospho-alpha-D-ribosyl)-5,6-dimethylbenzimidazole => alpha-Ribazole. Reaction R04594.
Step 8: Adenosine-GDP-cobinamide + alpha-Ribazole => Cobamide coenzyme. Cobamide coenzyme + GMP <=> Adenosine-GDP-cobinamide + alpha-Ribazole (R05223, EC 2.7.8.26). Catalysed by adenosylcobinamide-GDP ribazoletransferase: cobS (CU048_02030).

## Further reactions
- Uroporphyrinogen III => Precorrin 2. 2 S-Adenosyl-L-methionine + Uroporphyrinogen III <=> 2 S-Adenosyl-L-homocysteine + Precorrin 2 (R03194, EC 2.1.1.107). Catalysed by uroporphyrin-III C-methyltransferase / precorrin-2 dehydrogenase / sirohydrochlorin ferrochelatase: cobA (CU048_09795).
- Precorrin 2 => Sirohydrochlorin. Precorrin 2 + NAD+ <=> Sirohydrochlorin + NADH + H+ (R03947, EC 1.3.1.76). Catalysed by uroporphyrin-III C-methyltransferase / precorrin-2 dehydrogenase / sirohydrochlorin ferrochelatase: cobA.
- Cobalt-sirohydrochlorin => Cobalt-factor III. Cobalt-sirohydrochlorin + S-Adenosyl-L-methionine <=> Cobalt-factor III + S-Adenosyl-L-homocysteine (R05808, EC 2.1.1.151). Catalysed by precorrin-2/cobalt-factor-2 C20-methyltransferase: CU048_08240.
- Cobalt-factor III => Cobalt-precorrin 4. S-Adenosyl-L-methionine + Cobalt-factor III + Reduced acceptor <=> S-Adenosyl-L-homocysteine + Cobalt-precorrin 4 + Acceptor (R11580, EC 2.1.1.272). Catalysed by precorrin-3B C17-methyltransferase / cobalt-factor III methyltransferase: cobJ (CU048_08245).
- Cobalt-precorrin 4 => Cobalt-precorrin 5A. Cobalt-precorrin 4 + S-Adenosyl-L-methionine <=> Cobalt-precorrin 5A + S-Adenosyl-L-homocysteine (R05810, EC 2.1.1.271). Catalysed by precorrin-4/cobalt-precorrin-4 C11-methyltransferase: cobM (CU048_08265).
- Cobalt-precorrin 5A => Cobalt-precorrin 5B. Cobalt-precorrin 5A + H2O <=> Cobalt-precorrin 5B + Acetaldehyde (R07772, EC 3.7.1.12). Catalysed by cobalt-precorrin 5A hydrolase: CU048_08260.
- Precorrin 2 => Precorrin 3A. S-Adenosyl-L-methionine + Precorrin 2 <=> S-Adenosyl-L-homocysteine + Precorrin 3A + H+ (R03948, EC 2.1.1.130). Catalysed by precorrin-2/cobalt-factor-2 C20-methyltransferase: CU048_08240.
- Precorrin 3A => Precorrin 3B. Precorrin 3A + Oxygen + NADH + H+ <=> Precorrin 3B + NAD+ + H2O (R05217, EC 1.14.13.83). Catalysed by precorrin-3B synthase: cobG (CU048_08230).
- Precorrin 3B => Precorrin 4. S-Adenosyl-L-methionine + Precorrin 3B <=> S-Adenosyl-L-homocysteine + Precorrin 4 (R05180, EC 2.1.1.131). Catalysed by precorrin-3B C17-methyltransferase / cobalt-factor III methyltransferase: cobJ.
- Precorrin 4 => Precorrin 5. S-Adenosyl-L-methionine + Precorrin 4 <=> S-Adenosyl-L-homocysteine + Precorrin 5 (R05181, EC 2.1.1.133). Catalysed by precorrin-4/cobalt-precorrin-4 C11-methyltransferase: cobM.
- Hydrogenobyrinate a,c diamide => Cob(II)yrinate a,c diamide. Hydrogenobyrinate a,c diamide + Cobalt ion + ATP + H2O <=> Cob(II)yrinate a,c diamide + Orthophosphate + ADP + H+ (R05227, EC 6.6.1.2). Catalysed by cobaltochelatase CobS: cobS (CU048_12035); cobaltochelatase CobT: cobT (CU048_12040).
- 5-Aminolevulinate => Porphobilinogen. 2 5-Aminolevulinate <=> Porphobilinogen + 2 H2O (R00036, EC 4.2.1.24). Catalysed by porphobilinogen synthase: CU048_15690.
- GTP => 2,5-Diamino-6-(5-phospho-D-ribosylamino)pyrimidin-4(3H)-one. GTP + 4 H2O <=> Formate + 2,5-Diamino-6-(5-phospho-D-ribosylamino)pyrimidin-4(3H)-one + 2 Orthophosphate (R00425, EC 3.5.4.25). Catalysed by 3,4-dihydroxy 2-butanone 4-phosphate synthase / GTP cyclohydrolase II: ribB (CU048_00940).
- 2,5-Diamino-6-(5-phospho-D-ribosylamino)pyrimidin-4(3H)-one => 5-Amino-6-(5'-phosphoribosylamino)uracil. 2,5-Diamino-6-(5-phospho-D-ribosylamino)pyrimidin-4(3H)-one + H2O <=> 5-Amino-6-(5'-phosphoribosylamino)uracil + Ammonia (R03459, EC 3.5.4.26). Catalysed by diaminohydroxyphosphoribosylaminopyrimidine deaminase / 5-amino-6-(5-phosphoribosylamino)uracil reductase: ribD (CU048_03830).
- 5-Amino-6-(5'-phosphoribosylamino)uracil => 5-Amino-6-(5'-phospho-D-ribitylamino)uracil. 5-Amino-6-(5'-phospho-D-ribitylamino)uracil + NADP+ <=> 5-Amino-6-(5'-phosphoribosylamino)uracil + NADPH + H+ (R03458, EC 1.1.1.193). Catalysed by diaminohydroxyphosphoribosylaminopyrimidine deaminase / 5-amino-6-(5-phosphoribosylamino)uracil reductase: ribD.
- D-Ribulose 5-phosphate => L-3,4-Dihydroxybutan-2-one 4-phosphate. D-Ribulose 5-phosphate <=> L-3,4-Dihydroxybutan-2-one 4-phosphate + Formate (R07281, EC 4.1.99.12). Catalysed by 3,4-dihydroxy 2-butanone 4-phosphate synthase / GTP cyclohydrolase II: ribB.
- 4-Amino-2-methyl-5-(phosphooxymethyl)pyrimidine => 4-Amino-5-hydroxymethyl-2-methylpyrimidine diphosphate. ATP + 4-Amino-2-methyl-5-(phosphooxymethyl)pyrimidine <=> ADP + 4-Amino-5-hydroxymethyl-2-methylpyrimidine diphosphate (R04509, EC 2.7.4.7). Catalysed by hydroxymethylpyrimidine/phosphomethylpyrimidine kinase: thiD (CU048_09745).
- Thiamin monophosphate => Thiamin diphosphate. ATP + Thiamin monophosphate <=> ADP + Thiamin diphosphate (R00617, EC 2.7.4.16). Catalysed by thiamine-monophosphate kinase: thiL (CU048_02680).
- Quinolinate => Nicotinate D-ribonucleotide. Nicotinate D-ribonucleotide + Diphosphate + CO2 <=> Quinolinate + 5-Phospho-alpha-D-ribose 1-diphosphate (R03348, EC 2.4.2.19). Catalysed by nicotinate-nucleotide pyrophosphorylase (carboxylating): CU048_06085.
- Glycine => Iminoglycine. Glycine + Oxygen <=> Iminoglycine + Hydrogen peroxide (R07463, EC 1.4.3.19). Catalysed by glycine oxidase: thiO (CU048_00310).
- Glycine => 5-Aminolevulinate. Succinyl-CoA + Glycine <=> 5-Aminolevulinate + CoA + CO2 (R00830, EC 2.3.1.37). Catalysed by 5-aminolevulinate synthase: hemA (CU048_05275).
- Sirohydrochlorin => Siroheme. Siroheme + 2 H+ <=> Fe2+ + Sirohydrochlorin (R02864, EC 4.99.1.4). Catalysed by uroporphyrin-III C-methyltransferase / precorrin-2 dehydrogenase / sirohydrochlorin ferrochelatase: cobA.
- 6-(Hydroxymethyl)-7,8-dihydropterin => Dihydropteroate. 6-(Hydroxymethyl)-7,8-dihydropterin + 4-Aminobenzoate <=> Dihydropteroate + H2O (R03066, EC 2.5.1.15). Catalysed by dihydropteroate synthase: folP (CU048_00740).
- 6-Hydroxymethyl-7,8-dihydropterin diphosphate => Dihydropteroate. 6-Hydroxymethyl-7,8-dihydropterin diphosphate + 4-Aminobenzoate <=> Diphosphate + Dihydropteroate (R03067, EC 2.5.1.15). Catalysed by dihydropteroate synthase: folP.
- D-Glucose 1-phosphate => UDP-glucose. UTP + D-Glucose 1-phosphate <=> Diphosphate + UDP-glucose (R00289, EC 2.7.7.9). Catalysed by UTP--glucose-1-phosphate uridylyltransferase: galU (CU048_13140).
- O-Phospho-4-hydroxy-L-threonine => 2-Amino-3-oxo-4-phosphonooxybutyrate. O-Phospho-4-hydroxy-L-threonine + NAD+ <=> 2-Amino-3-oxo-4-phosphonooxybutyrate + NADH + H+ (R05681, EC 1.1.1.262). Catalysed by 4-hydroxythreonine-4-phosphate dehydrogenase: CU048_00565.
- 2-Amino-3-oxo-4-phosphonooxybutyrate => 3-Amino-2-oxopropyl phosphate. 2-Amino-3-oxo-4-phosphonooxybutyrate <=> 3-Amino-2-oxopropyl phosphate + CO2 (R07406, EC 1.1.1.262). Catalysed by 4-hydroxythreonine-4-phosphate dehydrogenase: CU048_00565.
- Pyridoxine phosphate => Pyridoxal phosphate. Pyridoxine phosphate + Oxygen <=> Hydrogen peroxide + Pyridoxal phosphate (R00278, EC 1.4.3.5). Catalysed by pyridoxamine 5'-phosphate oxidase: pdxH (CU048_07840).
- 3-Methyl-2-oxobutanoic acid => 2-Dehydropantoate. 5,10-Methylenetetrahydrofolate + 3-Methyl-2-oxobutanoic acid + H2O <=> Tetrahydrofolate + 2-Dehydropantoate (R01226, EC 2.1.2.11). Catalysed by 3-methyl-2-oxobutanoate hydroxymethyltransferase: panB (CU048_05870).
- L-Glutamine => Carbamoyl phosphate. 2 ATP + L-Glutamine + HCO3- + H2O <=> 2 ADP + Orthophosphate + L-Glutamate + Carbamoyl phosphate (R00575, EC 6.3.5.5). Catalysed by carbamoyl-phosphate synthase large subunit: CU048_00410.
- Carbamoyl phosphate => N-Carbamoyl-L-aspartate. Carbamoyl phosphate + L-Aspartate <=> Orthophosphate + N-Carbamoyl-L-aspartate (R01397, EC 2.1.3.2). Catalysed by aspartate carbamoyltransferase catalytic subunit: pyrB (CU048_06975).
- N-Carbamoyl-L-aspartate => (S)-Dihydroorotate. (S)-Dihydroorotate + H2O <=> N-Carbamoyl-L-aspartate (R01993, EC 3.5.2.3). Catalysed by dihydroorotase: CU048_07790.
- Orotate + 5-Phospho-alpha-D-ribose 1-diphosphate => Orotidine 5'-phosphate. Orotidine 5'-phosphate + Diphosphate <=> Orotate + 5-Phospho-alpha-D-ribose 1-diphosphate (R01870, EC 2.4.2.10). Catalysed by orotate phosphoribosyltransferase: pyrE (CU048_09570).
- L-Valine <=> 3-Methyl-2-oxobutanoic acid. L-Valine + 2-Oxoglutarate <=> 3-Methyl-2-oxobutanoic acid + L-Glutamate (R01214, EC 2.6.1.42). Catalysed by branched-chain amino acid aminotransferase: CU048_09695.
- (8S)-3',8-Cyclo-7,8-dihydroguanosine 5'-triphosphate => Precursor Z. (8S)-3',8-Cyclo-7,8-dihydroguanosine 5'-triphosphate + H2O <=> Precursor Z + Diphosphate (R11372, EC 4.6.1.17). Catalysed by cyclic pyranopterin monophosphate synthase: moaC (CU048_02425).
- 8-Amino-7-(carboxyamino)nonanoate => Dethiobiotin. 8-Amino-7-(carboxyamino)nonanoate + ATP <=> Dethiobiotin + ADP + Orthophosphate (R12934, EC 6.3.3.3). Catalysed by dethiobiotin synthetase: bioD.
- Tetrahydrofolate => 5,10-Methylenetetrahydrofolate. 5,10-Methylenetetrahydrofolate + Glycine + H2O <=> Tetrahydrofolate + L-Serine (R00945, EC 2.1.2.1). Catalysed by glycine hydroxymethyltransferase: glyA (CU048_03840).
- L-Glutamate => gamma-L-Glutamyl-L-cysteine. ATP + L-Glutamate + L-Cysteine <=> ADP + Orthophosphate + gamma-L-Glutamyl-L-cysteine (R00894, EC 6.3.2.2). Catalysed by glutamate---cysteine ligase: CU048_03495.
- Chorismate => 4-Amino-4-deoxychorismate. Chorismate + L-Glutamine <=> 4-Amino-4-deoxychorismate + L-Glutamate (R01716, EC 2.6.1.85). Catalysed by para-aminobenzoate synthetase component I: pabB (CU048_00770).
- Heme => Heme O. Heme + H2O + trans,trans-Farnesyl diphosphate <=> Heme O + Diphosphate (R07411, EC 2.5.1.141). Catalysed by heme o synthase: CU048_00680.
- GTP => 7,8-Dihydroneopterin 3'-triphosphate. GTP + H2O <=> 7,8-Dihydroneopterin 3'-triphosphate + Formate (R00424, EC 3.5.4.16). Catalysed by GTP cyclohydrolase IA: folE (CU048_13505), folE (CU048_14330).
- 7,8-Dihydroneopterin 3'-triphosphate => 6-Pyruvoyltetrahydropterin. 7,8-Dihydroneopterin 3'-triphosphate <=> 6-Pyruvoyltetrahydropterin + Triphosphate (R04286, EC 4.2.3.12). Catalysed by 6-pyruvoyltetrahydropterin/6-carboxytetrahydropterin synthase: queD (CU048_00370).
- 4-Amino-5-hydroxymethyl-2-methylpyrimidine => 4-Amino-2-methyl-5-(phosphooxymethyl)pyrimidine. ATP + 4-Amino-5-hydroxymethyl-2-methylpyrimidine <=> ADP + 4-Amino-2-methyl-5-(phosphooxymethyl)pyrimidine (R03471, EC 2.7.1.49). Catalysed by hydroxymethylpyrimidine/phosphomethylpyrimidine kinase: thiD.
- Nicotinate => Nicotinate D-ribonucleotide. Nicotinate D-ribonucleotide + Diphosphate + ADP + Orthophosphate <=> Nicotinate + 5-Phospho-alpha-D-ribose 1-diphosphate + ATP + H2O + H+ (R01724, EC 6.3.4.21). Catalysed by nicotinate phosphoribosyltransferase: CU048_11960.
- Cob(I)alamin => Cobamide coenzyme. ATP + Cob(I)alamin <=> Triphosphate + Cobamide coenzyme (R01492, EC 2.5.1.17). Catalysed by cob(I)alamin adenosyltransferase: cobO.
- L-Cysteine => [Enzyme]-S-sulfanylcysteine. [Enzyme]-cysteine + L-Cysteine <=> [Enzyme]-S-sulfanylcysteine + L-Alanine (R07460, EC 2.8.1.7). Catalysed by cysteine desulfurase: CU048_03955.
- Reduced FMN => Dimethylbenzimidazole. Reduced FMN + Oxygen <=> Dimethylbenzimidazole + D-Erythrose 4-phosphate + H2O (R09083, EC 1.13.11.79). Catalysed by 5,6-dimethylbenzimidazole synthase: bluB (CU048_05845).

## Other genes on the map
- folK (CU048_00735): 2-amino-4-hydroxy-6-hydroxymethyldihydropteridine diphosphokinase [K00950; EC 2.7.6.3]

## Modules complete in this genome
- Biotin biosynthesis, pimeloyl-ACP/CoA => biotin (M00123)
- Lipoic acid biosynthesis, plants and bacteria, octanoyl-ACP => dihydrolipoyl-E2/H (M00881)
